# Cardiolipin Biosynthesis CL(15:0/a-17:0/18:0/24:0) (SMP0663139)

Organism: Rattus norvegicus
Category: Metabolite Pathway / Metabolic
Propagated by homology from SMP0222627

## Summary
Cardiolipin (CL) is an important component of the inner mitochondrial membrane where it constitutes about 20% of the total lipid composition. It is essential for the optimal function of numerous enzymes that are involved in mitochondrial energy metabolism (Wikipedia). Cardiolipin biosynthesis occurs mainly in the mitochondria, but there also exists an alternative synthesis route for CDP-diacylglycerol that takes place in the endoplasmic reticulum. This second route may supplement this pathway. All membrane-localized enzymes are coloured dark green in the image. First, dihydroxyacetone phosphate (or glycerone phosphate) from glycolysis is used by the cytosolic enzyme glycerol-3-phosphate dehydrogenase [NAD(+)] to synthesize sn-glycerol 3-phosphate. Second, the mitochondrial outer membrane enzyme glycerol-3-phosphate acyltransferase esterifies an acyl-group to the sn-1 position of sn-glycerol 3-phosphate to form 1-acyl-sn-glycerol 3-phosphate (lysophosphatidic acid or LPA). Third, the enzyme 1-acyl-sn-glycerol-3-phosphate acyltransferase converts LPA into phosphatidic acid (PA or 1,2-diacyl-sn-glycerol 3-phosphate) by esterifying an acyl-group to the sn-2 position of the glycerol backbone. PA is then transferred to the inner mitochondrial membrane to continue cardiolipin synthesis. Fourth, magnesium-dependent phosphatidate cytidylyltransferase catalyzes the conversion of PA into CDP-diacylglycerol. Fifth, CDP-diacylglycerol--glycerol-3-phosphate 3-phosphatidyltransferase synthesizes phosphatidylglycerophosphate (PGP). Sixth, phosphatidylglycerophosphatase and protein-tyrosine phosphatase dephosphorylates PGP to form phosphatidylglycerol (PG). Last, cardiolipin synthase catalyzes the synthesis of cardiolipin by transferring a phosphatidyl group from a second CDP-diacylglycerol to PG. It requires a divalent metal cation cofactor.

## References
PMID 15057822, PMID 22673903, PMID 15489334, PMID 15632090